One subsystem of 698955.3 (emmamglass/bacterialvaginosis_interactions), a genome-scale metabolic model of Gardnerella vaginalis 55152: 15 reactions and 23 genes.
The model file names no subsystems; reactions are grouped by the subsystem or pathway that their identifiers have in BiGG, VMH, KEGG or MetaCyc, so a group may be only a fragment of its pathway.
Identifiers like mbj:KQ51_01759 are KEGG genes, often of other species, which seem to stand in for this genome's matching genes.

- D-Ribose + ATP ⇌ ADP + H+ + ribose-5-phosphate in the cytosol. Ribokinase (EC 2.7.1.15), encoded by mbj:KQ51_01759 or gvh:HMPREF9231_0149 or gvg:HMPREF0421_20202 or phau:PH4a_17015 or gvh:HMPREF9231_0377.
- ATP + ribose-5-phosphate ⇌ AMP + H+ + PRPP in the cytosol. 5-phosphoribose pyrophosphorylase (EC 2.7.6.1), encoded by gvh:HMPREF9231_0378 or mari:ACP86_11750 or gvh:HMPREF9231_0708.
- ribose-5-phosphate ⇌ D-Ribulose5-phosphate in the cytosol. 5-phosphoribose isomerase (EC 5.3.1.6), encoded by gvh:HMPREF9231_1170.
- D-Ribulose5-phosphate ⇌ D-Xylulose5-phosphate in the cytosol. Erythrose-4-Phosphate Epimerase (EC 5.1.3.1), encoded by gvh:HMPREF9231_0758.
- D-Xylulose5-phosphate + alpha-D-Ribose 5-phosphate ⇌ Glyceraldehyde3-phosphate + Sedoheptulose7-phosphate in the cytosol. Transketolase (EC 2.2.1.1), encoded by gva:HMPREF0424_0902 or apv:Apar_0129.
- D-Xylulose5-phosphate + D-Erythrose4-phosphate ⇌ 6-O-phosphonato-beta-D-fructofuranose + Glyceraldehyde3-phosphate in the cytosol. D-Fructose 6-phosphate:D-glyceraldehyde-3-phosphate glycolaldehyde transferase (EC 2.2.1.1), encoded by gva:HMPREF0424_0902 or apv:Apar_0129.
- deoxyribose-5-phosphate ⇌ Acetaldehyde + Glyceraldehyde3-phosphate in the cytosol. 2-Deoxy-D-Ribose-5-Phosphate Acetaldehyde-Lyase (D-Glyceraldehyde-3-Phosphate-Forming) (EC 4.1.2.4), encoded by gvh:HMPREF9231_0152.
- Glyceraldehyde3-phosphate + Sedoheptulose7-phosphate ⇌ D-fructose-6-phosphate + D-Erythrose4-phosphate in the cytosol. Transaldolase (EC 2.2.1.2), encoded by gvg:HMPREF0421_20790.
- Phosphate + D-Xylulose5-phosphate → H2O + Glyceraldehyde3-phosphate + Acetylphosphate in the cytosol. D-Xylulose 5-Phosphate D-Glyceraldehyde-3-Phosphate-Lyase (Adding Phosphate; Acetyl-Phosphate-Forming) (EC 4.1.2.22, 4.1.2.9), encoded by gvg:HMPREF0421_20576.
- NADP + 6-Phospho-D-gluconate ⇌ NADPH + CO2 + D-Ribulose5-phosphate in the cytosol. Phosphogluconate Dehydrogenase (Decarboxylating) (EC 1.1.1.351, 1.1.1.44), encoded by gvg:HMPREF0421_21329 or snu:SPNA45_01674 or gvg:HMPREF0421_20299.
- deoxyribose-5-phosphate + ADP + H+ ⇌ Thyminose + ATP in the cytosol. Deoxyribokinase (EC 2.7.1.15), encoded by mbj:KQ51_01759 or gvh:HMPREF9231_0149 or gvg:HMPREF0421_20202 or phau:PH4a_17015 or gvh:HMPREF9231_0377.
- Ribose 1-phosphate ⇌ alpha-D-Ribose 5-phosphate in the cytosol. Phosphoglucomutase (EC 5.4.2.2, 5.4.2.7), encoded by stur:STURON_00823 or gva:HMPREF0424_0298.
- GLCN + ATP ⇌ ADP + H+ + 6-Phospho-D-gluconate in the cytosol. Gluconokinase (EC 2.7.1.12), encoded by gvg:HMPREF0421_20297.
- 6-phospho-D-glucono-1-5-lactone + H2O ⇌ 6-Phospho-D-gluconate + H+ in the cytosol. 6-Phosphogluconolactonase (EC 3.1.1.31), encoded by gvg:HMPREF0421_21328.
- NADP + beta-D-Glucose 6-phosphate ⇌ NADPH + H+ + 6-phospho-D-glucono-1-5-lactone in the cytosol. 6-phosphoglucose dehydrogenase (EC 1.1.1.49), encoded by gvg:HMPREF0421_21326.

Genes: gva:HMPREF0424_0902, apv:Apar_0129, mbj:KQ51_01759, gvh:HMPREF9231_0149, gvg:HMPREF0421_20202, phau:PH4a_17015, gvh:HMPREF9231_0377, stur:STURON_00823, gva:HMPREF0424_0298, gvh:HMPREF9231_0758, gvh:HMPREF9231_0378, mari:ACP86_11750, gvh:HMPREF9231_0708, gvh:HMPREF9231_1170, gvg:HMPREF0421_20576, gvg:HMPREF0421_21328, gvg:HMPREF0421_21329, snu:SPNA45_01674, gvg:HMPREF0421_20299, gvg:HMPREF0421_20297, gvh:HMPREF9231_0152, gvg:HMPREF0421_20790, gvg:HMPREF0421_21326

Subsystem: Pentose phosphate pathway